Bradyrhizobium japonicum_GCF_001887695.1 (jmcamza/biotech-strains-gems): Pentose phosphate pathway
Organism: Bradyrhizobium japonicum
14 reactions and 17 genes.
The model file names no subsystems; reactions are grouped by the subsystem or pathway that their identifiers have in BiGG, VMH, KEGG or MetaCyc, so a group may be only a fragment of its pathway.

1. 2-dehydro-3-deoxy-phosphogluconate aldolase (EDA), EC 4.1.2.55
   2-Dehydro-3-deoxy-D-gluconate 6-phosphate -> Glyceraldehyde 3-phosphate + Pyruvate  (cytosol)
   Genes: WP_028146563.1

2. Transaldolase (TALA), EC 2.2.1.2
   Glyceraldehyde 3-phosphate + Sedoheptulose 7-phosphate <-> D-Erythrose 4-phosphate + D-Fructose 6-phosphate  (cytosol)
   Genes: WP_071910149.1

3. Sedoheptulose 1,7-bisphosphate D-glyceraldehyde-3-phosphate-lyase (FBA3), EC 4.1.2.13
   Sedoheptulose 1,7-bisphosphate <-> Dihydroxyacetone phosphate + D-Erythrose 4-phosphate  (cytosol)
   Genes: WP_071916087.1

4. Transketolase (TKT2), EC 2.2.1.1
   D-Erythrose 4-phosphate + D-Xylulose 5-phosphate <-> D-Fructose 6-phosphate + Glyceraldehyde 3-phosphate  (cytosol)
   Genes: WP_071916088.1 or WP_071916651.1 or (QIH94_RS35300 [WP_011084958_1] and WP_011084959.1)

5. Transketolase (TKT1), EC 2.2.1.1
   Alpha-D-Ribose 5-phosphate + D-Xylulose 5-phosphate <-> Glyceraldehyde 3-phosphate + Sedoheptulose 7-phosphate  (cytosol)
   Genes: WP_071916088.1 or WP_071916651.1 or (QIH94_RS35300 [WP_011084958_1] and WP_011084959.1)

6. Phosphofructokinase (s7p) (PFK_3), EC 2.7.1.11
   ATP + Sedoheptulose 7-phosphate -> ADP + H+ + Sedoheptulose 1,7-bisphosphate  (cytosol)
   Genes: WP_071916328.1

7. Sedoheptulose-bisphosphatase (SBP), EC 3.1.3.37
   H2O + Sedoheptulose 1,7-bisphosphate -> Phosphate + Sedoheptulose 7-phosphate  (cytosol)
   Genes: WP_063983497.1

8. Glucose 6-phosphate dehydrogenase (G6PDH2r), EC 1.1.1.49
   D-Glucose 6-phosphate + NADP+ <-> 6-phospho-D-glucono-1,5-lactone + H+ + NADPH  (cytosol)
   Genes: WP_071910145.1

9. 6-phosphogluconolactonase (PGL), EC 3.1.1.31
   6-phospho-D-glucono-1,5-lactone + H2O -> 6-Phospho-D-gluconate + H+  (cytosol)
   Genes: WP_071908579.1 or WP_071910143.1

10. Phosphogluconate dehydrogenase (GND), EC 1.1.1.44
   6-Phospho-D-gluconate + NADP+ -> CO2 + NADPH + D-Ribulose 5-phosphate  (cytosol)
   Genes: WP_071910147.1

11. Ribulose 5-phosphate 3-epimerase (RPE), EC 5.1.3.1
   D-Ribulose 5-phosphate <-> D-Xylulose 5-phosphate  (cytosol)
   Genes: WP_063982398.1 or WP_071916085.1

12. Ribose-5-phosphate isomerase (RPI), EC 5.3.1.6
   Alpha-D-Ribose 5-phosphate <-> D-Ribulose 5-phosphate  (cytosol)
   Genes: WP_071914697.1 or WP_075019338.1

13. Glucose 6 phosphate isomerase (G6PI), EC 5.3.1.9
   D-Glucose 6-phosphate <-> Beta D glucose 6 phosphate  (cytosol)

14. Beta-D-Glucose-6-phosphate NADP+ 1-oxoreductase (G6PBDH), EC 1.1.1.49
   NADP+ + Beta D glucose 6 phosphate -> 6-phospho-D-glucono-1,5-lactone + H+ + NADPH  (cytosol)
   Genes: WP_071910145.1

Genes: WP_028146563.1, WP_071916087.1, WP_071910145.1, WP_071910147.1, WP_071916328.1, WP_071908579.1, WP_071910143.1, WP_063982398.1, WP_071916085.1, WP_071914697.1, WP_075019338.1, WP_063983497.1, WP_071910149.1, WP_071916088.1, WP_071916651.1, QIH94_RS35300, WP_011084959.1